One subsystem of NT5051 (franciscozorrilla/melanie_screen_GEMs), a genome-scale metabolic model of an organism or community that the file does not name: 31 reactions and 15 genes.
The model file names no subsystems; reactions are grouped by the subsystem or pathway that their identifiers have in BiGG, VMH, KEGG or MetaCyc, so a group may be only a fragment of its pathway.

reaction | equation | compartment | EC | gene rule | PMID
D-alanine-D-alanine dipeptidase | D-Alanyl-D-alanine + H2O → 2 D-Alanine | cytosol | 3.4.13.22 | NZ_JAHOKL010000003_1_215 | -
L-alanyl-gamma-glutamate epimerase | L-alanine-D-glutamate ⇌ L-alanine-L-glutamate | cytosol | 5.1.1.20 | NZ_JAHOKL010000001_1_15 | -
L-alanyl-gamma-L-glutamate peptidase | L-alanine-L-glutamate + H2O → L-Alanine + L-Glutamate | cytosol | 3.4.13.18 | NZ_JAHOKL010000005_1_80 | -
Murein D,D-endopeptidase (murein5px4p) (periplasm) | H2O + Two disacharide linked murein units, pentapeptide crosslinked tetrapeptide (A2pm->D-ala) (middle of chain) → Two linked disacharide pentapeptide and tetrapeptide murein units (uncrosslinked, middle of chain) | periplasm | - | NZ_JAHOKL010000003_1_295 | -
Murein D,D-endopeptidase (murein4px4px4p) (periplasm) | H2O + Three disacharide linked murein units (tetrapeptide crosslinked tetrapeptide (A2pm->D-ala) & tetrapeptide corsslinked tetrapeptide (A2pm->D-ala)) (middle of chain) → Three disacharide linked murein units (tetrapeptide crosslinked tetrapeptide (A2pm->D-ala), one uncrosslinked tetrapaptide) (middle of chain) | periplasm | - | NZ_JAHOKL010000003_1_295 | -
Murein lytic transglycosylase (murein4px4p4p) (periplasm) | Three disacharide linked murein units (tetrapeptide crosslinked tetrapeptide (A2pm->D-ala), one uncrosslinked tetrapaptide) (middle of chain) → N-Acetyl-D-glucosamine(anhydrous)N-Acetylmuramyl-tetrapeptide + Two disacharide linked murein units, tetrapeptide corsslinked tetrapeptide (A2pm->D-ala) (middle of chain) | periplasm | - | NZ_JAHOKL010000005_1_61 or NZ_JAHOKL010000011_1_18 | -
N-Acetyl-D-glucosamine(anhydrous)N-Acetylmuramyl-tetrapeptide amidase (periplasm) | N-Acetyl-D-glucosamine(anhydrous)N-Acetylmuramyl-tetrapeptide + H2O → L-alanine-D-glutamate-meso-2,6-diaminoheptanedioate-D-alanine + N-Acetyl-D-glucosamine(anhydrous)N-Acetylmuramic acid | periplasm | - | NZ_JAHOKL010000006_1_97 | -
Tetrapeptide (LalaDgluMdapDala) transport via ABC system (periplasm) | ATP [cytosol] + H2O [cytosol] + L-alanine-D-glutamate-meso-2,6-diaminoheptanedioate-D-alanine [periplasm] → L-alanine-D-glutamate-meso-2,6-diaminoheptanedioate-D-alanine [cytosol] + ADP [cytosol] + H+ [cytosol] + Phosphate [cytosol] | several | - | - | -
Tetrapeptide L,D-carboxypeptidase | L-alanine-D-glutamate-meso-2,6-diaminoheptanedioate-D-alanine + H2O → L-alanine-D-glutamate-meso-2,6-diaminoheptanedioate + D-Alanine | cytosol | - | NZ_JAHOKL010000003_1_101 | -
UDP-N-acetylmuramate:L-alanyl-gamma-D-glutamyl-meso-diaminopimelate ligase | L-alanine-D-glutamate-meso-2,6-diaminoheptanedioate + ATP + UDP-N-acetylmuramate → ADP + H+ + Phosphate + UDP-N-acetylmuramoyl-L-alanyl-D-gamma-glutamyl-meso-2,6-diaminopimelate | cytosol | - | - | -
GlcNAc-anhMurNAc transport in via proton symport (periplasm) | N-Acetyl-D-glucosamine(anhydrous)N-Acetylmuramic acid [periplasm] + H+ [periplasm] → N-Acetyl-D-glucosamine(anhydrous)N-Acetylmuramic acid [cytosol] + H+ [cytosol] | several | - | NZ_JAHOKL010000002_1_224 | -
N-Acetyl-D-glucosamine(anhydrous)N-Acetylmuramyl beta -1,4-N-acetylglucosaminidase | N-Acetyl-D-glucosamine(anhydrous)N-Acetylmuramic acid + H2O → N-Acetyl-D-glucosamine + 1,6-anhydrous-N-Acetylmuramate | cytosol | - | - | -
N-acetylglucosamine kinase | N-Acetyl-D-glucosamine + ATP → N-Acetyl-D-glucosamine 6-phosphate + ADP + H+ | cytosol | 2.7.1.59 | - | -
1,6-anhydrous-N-Acetylmuramate kinase | 1,6-anhydrous-N-Acetylmuramate + ATP + H2O → N-acetylmuramate 6-phosphate + ADP + H+ | cytosol | - | - | -
GlcNAc-anhMurNAc tetrapeptide transport in via proton symport (periplasm) | N-Acetyl-D-glucosamine(anhydrous)N-Acetylmuramyl-tetrapeptide [periplasm] + H+ [periplasm] → N-Acetyl-D-glucosamine(anhydrous)N-Acetylmuramyl-tetrapeptide [cytosol] + H+ [cytosol] | several | - | NZ_JAHOKL010000002_1_224 | -
N-Acetyl-D-glucosamine(anhydrous)N-Acetylmuramyl-tetrapeptide amidase | N-Acetyl-D-glucosamine(anhydrous)N-Acetylmuramyl-tetrapeptide + H2O → L-alanine-D-glutamate-meso-2,6-diaminoheptanedioate-D-alanine + N-Acetyl-D-glucosamine(anhydrous)N-Acetylmuramic acid | cytosol | - | NZ_JAHOKL010000006_1_97 | -
N-Acetyl-D-glucosamine(anhydrous)N-Acetylmuramyl-tetrapeptide L,D-carboxypeptidase | N-Acetyl-D-glucosamine(anhydrous)N-Acetylmuramyl-tetrapeptide + H2O → D-Alanine + N-Acetyl-D-glucosamine(anhydrous)N-Acetylmuramyl-tripeptide | cytosol | - | NZ_JAHOKL010000003_1_101 | -
N-Acetyl-D-glucosamine(anhydrous)N-Acetylmuramyl-tripeptide amidase | N-Acetyl-D-glucosamine(anhydrous)N-Acetylmuramyl-tripeptide + H2O → L-alanine-D-glutamate-meso-2,6-diaminoheptanedioate + N-Acetyl-D-glucosamine(anhydrous)N-Acetylmuramic acid | cytosol | - | NZ_JAHOKL010000006_1_97 | -
N-Acetyl-D-glucosamine(anhydrous)N-Acetylmuramyl-tetrapeptide beta -1,4-N-acetylglucosaminidase | N-Acetyl-D-glucosamine(anhydrous)N-Acetylmuramyl-tetrapeptide + H2O → N-Acetyl-D-glucosamine + 1,6-anhydrous-N-Acetylmuramyl-tetrapeptide | cytosol | - | - | -
Anhydrous-N-Acetylmuramyl-tetrapeptide amidase | 1,6-anhydrous-N-Acetylmuramyl-tetrapeptide + H2O → L-alanine-D-glutamate-meso-2,6-diaminoheptanedioate-D-alanine + 1,6-anhydrous-N-Acetylmuramate | cytosol | - | NZ_JAHOKL010000006_1_97 | -
Anhydrous-N-Acetylmuramyl-tetrapeptide L,D-carboxypeptidase | 1,6-anhydrous-N-Acetylmuramyl-tetrapeptide + H2O → D-Alanine + 1,6-anhydrous-N-Acetylmuramyl-tripeptide | cytosol | - | NZ_JAHOKL010000003_1_101 | -
Anhydrous-N-Acetylmuramyl-tripeptide amidase | 1,6-anhydrous-N-Acetylmuramyl-tripeptide + H2O → L-alanine-D-glutamate-meso-2,6-diaminoheptanedioate + 1,6-anhydrous-N-Acetylmuramate | cytosol | - | NZ_JAHOKL010000006_1_97 | -
Murein D,D-endopeptidase (murein4px4p) (periplasm) | H2O + Two disacharide linked murein units, tetrapeptide corsslinked tetrapeptide (A2pm->D-ala) (middle of chain) → Two linked disacharide tetrapeptide murein units (uncrosslinked, middle of chain) | periplasm | - | NZ_JAHOKL010000003_1_295 | -
Murein lytic transglycosylase (murein4p4p) (periplasm) | Two linked disacharide tetrapeptide murein units (uncrosslinked, middle of chain) → 2 N-Acetyl-D-glucosamine(anhydrous)N-Acetylmuramyl-tetrapeptide | periplasm | - | NZ_JAHOKL010000005_1_61 or NZ_JAHOKL010000011_1_18 | -
Murein L,D-endopeptidase (murein3px3p) (periplasm) | H2O + Two disacharide linked murein units, tripeptide crosslinked tripeptide (A2pm->A2pm) (middle of chain) → Two linked disacharide tripeptide murein units (uncrosslinked, middle of chain) | periplasm | - | NZ_JAHOKL010000005_1_58 or NZ_JAHOKL010000006_1_35 or NZ_JAHOKL010000008_1_46 or NZ_JAHOKL010000010_1_25 or NZ_JAHOKL010000011_1_68 or NZ_JAHOKL010000019_1_17 | -
Murein lytic transglycosylase (murein3p3p) (periplasm) | Two linked disacharide tripeptide murein units (uncrosslinked, middle of chain) → 2 N-Acetyl-D-glucosamine(anhydrous)N-Acetylmuramyl-tripeptide | periplasm | - | NZ_JAHOKL010000005_1_61 or NZ_JAHOKL010000011_1_18 | -
N-Acetyl-D-glucosamine(anhydrous)N-Acetylmuramyl-tripeptide amidase (periplasm) | N-Acetyl-D-glucosamine(anhydrous)N-Acetylmuramyl-tripeptide + H2O → L-alanine-D-glutamate-meso-2,6-diaminoheptanedioate + N-Acetyl-D-glucosamine(anhydrous)N-Acetylmuramic acid | periplasm | - | NZ_JAHOKL010000006_1_97 | -
Tripeptide (LalaDgluMdap) transport via ABC system (periplasm) | ATP [cytosol] + H2O [cytosol] + L-alanine-D-glutamate-meso-2,6-diaminoheptanedioate [periplasm] → L-alanine-D-glutamate-meso-2,6-diaminoheptanedioate [cytosol] + ADP [cytosol] + H+ [cytosol] + Phosphate [cytosol] | several | - | - | -
GlcNAc-anhMurNAc tripeptide transport in via proton symport (periplasm) | N-Acetyl-D-glucosamine(anhydrous)N-Acetylmuramyl-tripeptide [periplasm] + H+ [periplasm] → N-Acetyl-D-glucosamine(anhydrous)N-Acetylmuramyl-tripeptide [cytosol] + H+ [cytosol] | several | - | NZ_JAHOKL010000002_1_224 | -
Murein L,D-endopeptidase (murein5px3p) (periplasm) | H2O + Two disacharide linked murein units, pentapeptide corsslinked tripeptide (A2pm->A2pm) (middle of chain) → Two linked disacharide pentapeptide and tripeptide murein units (uncrosslinked, middle of chain) | periplasm | - | NZ_JAHOKL010000005_1_58 or NZ_JAHOKL010000006_1_35 or NZ_JAHOKL010000008_1_46 or NZ_JAHOKL010000010_1_25 or NZ_JAHOKL010000011_1_68 or NZ_JAHOKL010000019_1_17 | -
Murein lytic transglycosylase (murein4p3p) (periplasm) | Two linked disacharide tetrapeptide and tripeptide murein units (uncrosslinked, middle of chain) → N-Acetyl-D-glucosamine(anhydrous)N-Acetylmuramyl-tripeptide + N-Acetyl-D-glucosamine(anhydrous)N-Acetylmuramyl-tetrapeptide | periplasm | - | NZ_JAHOKL010000005_1_61 or NZ_JAHOKL010000011_1_18 | -

Subsystem: Murein Recycling